# Cutin, suberine and wax biosynthesis - Mycobacterium avium subsp. paratuberculosis E1
KEGG pathway mavi00073
Organism: Mycobacterium avium subsp. paratuberculosis E1 (Prokaryotes > Bacteria > Actinomycetota > Mycobacterium)
Derived from the reference map by orthology, which does not show that the pathway is active here.
Class: Metabolism > Lipid metabolism

[Reactions]
- Long-chain acyl-CoA + Primary alcohol => Wax ester. Long-chain acyl-CoA + Long-chain alcohol <=> CoA + Wax ester (R13459, EC 2.3.1.75). Catalysed by wax synthase / diacylglycerol O-acyltransferase: RC58_00545, RC58_01420, RC58_02090, RC58_07575, RC58_09280, RC58_11880, RC58_13385, RC58_17500.
- Long-chain acyl-CoA => Long-chain alcohol. Long-chain acyl-CoA + 2 NADPH + 2 H+ <=> Long-chain alcohol + 2 NADP+ + CoA (R10104, EC 1.2.1.84). Catalysed by alcohol-forming fatty acyl-CoA reductase: RC58_01395.
